A KEGG organism pathway
Organism: Jeotgalibaca sp. MA1X17-3 (Prokaryotes > Bacteria > Bacilli > Jeotgalibaca)
The steps and any description are KEGG's general ones. This genome's genes are matched to them by orthology.

Reactions
- Pyruvate + Thiamin diphosphate => 2-(alpha-Hydroxyethyl)thiamine diphosphate. Pyruvate + Thiamin diphosphate <=> 2-(alpha-Hydroxyethyl)thiamine diphosphate + CO2 (R00014, EC 1.2.4.1). Catalysed by pyruvate dehydrogenase E1 component subunit alpha: pdhA (LZ578_02660), pdhA (LZ578_08160); pyruvate dehydrogenase E1 component subunit beta: LZ578_02665, LZ578_08155.
- 2-(alpha-Hydroxyethyl)thiamine diphosphate + Enzyme N6-(lipoyl)lysine <=> [Dihydrolipoyllysine-residue acetyltransferase] S-acetyldihydrolipoyllysine + Thiamin diphosphate (R03270, EC 1.2.4.1). Catalysed by pyruvate dehydrogenase E1 component subunit alpha: pdhA; pyruvate dehydrogenase E1 component subunit beta: LZ578_02665, LZ578_08155.
- [Dihydrolipoyllysine-residue acetyltransferase] S-acetyldihydrolipoyllysine <=> Acetyl-CoA + Enzyme N6-(dihydrolipoyl)lysine. Acetyl-CoA + Enzyme N6-(dihydrolipoyl)lysine <=> CoA + [Dihydrolipoyllysine-residue acetyltransferase] S-acetyldihydrolipoyllysine (R02569, EC 2.3.1.12). Catalysed by pyruvate dehydrogenase E2 component (dihydrolipoyllysine-residue acetyltransferase): LZ578_02670, LZ578_08150.
- Acetyl-CoA <=> Acetyl phosphate. Acetyl-CoA + Orthophosphate <=> CoA + Acetyl phosphate (R00230, EC 2.3.1.8). Catalysed by phosphate acetyltransferase: pta (LZ578_04770).
- Phosphoenolpyruvate => Pyruvate. ATP + Pyruvate <=> ADP + Phosphoenolpyruvate (R00200, EC 2.7.1.40). Catalysed by pyruvate kinase: pyk (LZ578_07480).
- Acetyl phosphate => Acetate. Acetyl phosphate + H2O <=> Acetate + Orthophosphate (R00317, EC 3.6.1.7). Catalysed by acylphosphatase: LZ578_07620.
- Acetyl-CoA + Formate <=> Pyruvate. Acetyl-CoA + Formate <=> CoA + Pyruvate (R00212, EC 2.3.1.54). Catalysed by formate C-acetyltransferase: pflB (LZ578_07040).
- (S)-Malate <=> Pyruvate. (S)-Malate + NAD+ <=> Pyruvate + CO2 + NADH + H+ (R00214, EC 1.1.1.38). Catalysed by malate dehydrogenase (oxaloacetate-decarboxylating): LZ578_05955.
- Pyruvate => Oxaloacetate. ATP + Pyruvate + HCO3- <=> ADP + Orthophosphate + Oxaloacetate (R00344, EC 6.4.1.1). Catalysed by pyruvate carboxylase: LZ578_05155.
- Acetyl-CoA => Malonyl-CoA. ATP + Acetyl-CoA + HCO3- <=> ADP + Orthophosphate + Malonyl-CoA (R00742, EC 6.4.1.2). Catalysed by acetyl-CoA carboxylase carboxyl transferase subunit alpha: accA (LZ578_06595); acetyl-CoA carboxylase carboxyl transferase subunit beta: accD (LZ578_06590).
- Oxaloacetate <=> Phosphoenolpyruvate. ATP + Oxaloacetate <=> ADP + Phosphoenolpyruvate + CO2 (R00341, EC 4.1.1.49). Catalysed by phosphoenolpyruvate carboxykinase (ATP): LZ578_07165.
- Phosphoenolpyruvate => Pyruvate. Nucleoside triphosphate + Pyruvate <=> NDP + Phosphoenolpyruvate (R02320, EC 2.7.1.40). Catalysed by pyruvate kinase: pyk.
- Oxaloacetate => Pyruvate. Oxaloacetate + 2 Sodium cation <=> Pyruvate + CO2 + 2 Sodium cation (R12212, EC 7.2.4.2). Catalysed by oxaloacetate decarboxylase (Na+ extruding) subunit alpha: LZ578_03035; carboxybiotin decarboxylase: LZ578_03020.
- (S)-Malate <=> Fumarate. (S)-Malate <=> Fumarate + H2O (R01082, EC 4.2.1.2). Catalysed by fumarate hydratase, class II: LZ578_05960.
- (S)-Lactate <=> Pyruvate. (S)-Lactate + NAD+ <=> Pyruvate + NADH + H+ (R00703, EC 1.1.1.27). Catalysed by L-lactate dehydrogenase: LZ578_03465.
- Acetaldehyde <=> Acetyl-CoA. Acetaldehyde + CoA + NAD+ <=> Acetyl-CoA + NADH + H+ (R00228, EC 1.2.1.10). Catalysed by acetaldehyde dehydrogenase / alcohol dehydrogenase: adhE (LZ578_07760).
- Ethanol <=> Acetaldehyde. Ethanol + NAD+ <=> Acetaldehyde + NADH + H+ (R00754, EC 1.1.1.1). Catalysed by S-(hydroxymethyl)glutathione dehydrogenase / alcohol dehydrogenase: LZ578_00040; acetaldehyde dehydrogenase / alcohol dehydrogenase: adhE.
- (R)-S-Lactoylglutathione => (R)-Lactate. (R)-S-Lactoylglutathione + H2O <=> Glutathione + (R)-Lactate (R01736, EC 3.1.2.6). Catalysed by hydroxyacylglutathione hydrolase: LZ578_01985, gloB (LZ578_02295).
- (R)-S-Lactoylglutathione <=> Methylglyoxal. (R)-S-Lactoylglutathione <=> Glutathione + Methylglyoxal (R02530, EC 4.4.1.5). Catalysed by lactoylglutathione lyase: LZ578_02150.

The pathway described above: Pyruvate metabolism - Jeotgalibaca sp. MA1X17-3
KEGG pathway jem00620
Class: Metabolism > Carbohydrate metabolism
